892_or_mb1_mdr_rdr_dp_mb2_lib_bz_fix (JorgeAEP/JorgeEspejel_MasterThesis): Purine metabolism
Organism: an organism or community that the file does not name
6 reactions and 5 genes.
The model file names no subsystems; reactions are grouped by the subsystem or pathway that their identifiers have in BiGG, VMH, KEGG or MetaCyc, so a group may be only a fragment of its pathway.

1. DGTP:pyruvate 2-O-phosphotransferase, cytosol, EC 2.7.1.40
   DGDP + H+ + Phosphoenolpyruvate → DGTP + Pyruvate  (cytosol)
   Genes: OIDAAP_04438
   Rhea 30791, 30792; KEGG R01858; MetaNetX MNXR95613

2. Deoxyguanosine kinase, EC 2.7.1.113, 2.7.1.145, 2.7.1.74
   ATP + Deoxyguanosine → ADP + DGMP + H+  (cytosol)
   Genes: OIDAAP_06391
   Rhea 19201, 19202; KEGG R01967; MetaNetX MNXR97323

3. GDPDPKE
   ATP + GTP + 6 H+ → AMP + PppGpp  (cytosol)
   Genes: OIDAAP_01344

4. PPGPPDPE
   H2O + PppGpp → GTP + 7 H+ + Diphosphate  (cytosol)
   Genes: OIDAAP_01344

5. Ribosylpyrimidine nucleosidase, EC 3.2.2.1, 3.2.2.8
   Guanosine + H2O → Guanine + D-Ribose  (cytosol)
   Genes: OIDAAP_00075
   Rhea 30771, 30772; KEGG R01677; MetaNetX MNXR100392

6. Nucleoside diphosphate kinase  ATPIDP, EC 2.7.4.6
   ATP + IDP ⇌ ADP + ITP  (cytosol)
   Genes: OIDAAP_06265
   Rhea 30347, 30348; KEGG R00722; MetaNetX MNXR101941

Genes: OIDAAP_04438, OIDAAP_06391, OIDAAP_01344, OIDAAP_00075, OIDAAP_06265